A KEGG organism pathway
Organism: Stenomitos frigidus (Prokaryotes > Bacteria > Cyanobacteriota > Stenomitos)
Projected from a reference pathway through KEGG orthologs, so not all of it need apply to this organism.
Only part of this genome's gene assignments is listed here.

## Reaction sequence 1 (genes listed for only part of it)
1. D-Fructose 6-phosphate => D-Glucosamine 6-phosphate. Reaction R00768.
2. D-Glucosamine 6-phosphate => alpha-D-Glucosamine 1-phosphate. alpha-D-Glucosamine 1-phosphate <=> D-Glucosamine 6-phosphate (R02060, EC 5.4.2.10). Catalysed by phosphoglucosamine mutase: glmM (RBJ76_21115).
3. alpha-D-Glucosamine 1-phosphate => N-Acetyl-alpha-D-glucosamine 1-phosphate. Acetyl-CoA + alpha-D-Glucosamine 1-phosphate <=> CoA + N-Acetyl-alpha-D-glucosamine 1-phosphate (R05332, EC 2.3.1.157). Catalysed by bifunctional UDP-N-acetylglucosamine pyrophosphorylase / glucosamine-1-phosphate N-acetyltransferase: glmU (RBJ76_25820).
4. N-Acetyl-alpha-D-glucosamine 1-phosphate => UDP-N-acetyl-alpha-D-glucosamine. UTP + N-Acetyl-alpha-D-glucosamine 1-phosphate <=> Diphosphate + UDP-N-acetyl-alpha-D-glucosamine (R00416, EC 2.7.7.23). Catalysed by bifunctional UDP-N-acetylglucosamine pyrophosphorylase / glucosamine-1-phosphate N-acetyltransferase: glmU.
5. UDP-N-acetyl-alpha-D-glucosamine => UDP-N-acetyl-3-(1-carboxyvinyl)-D-glucosamine. Phosphoenolpyruvate + UDP-N-acetyl-alpha-D-glucosamine <=> UDP-N-acetyl-3-(1-carboxyvinyl)-D-glucosamine + Orthophosphate (R00660, EC 2.5.1.7). Catalysed by UDP-N-acetylglucosamine 1-carboxyvinyltransferase: murA (RBJ76_01360).
6. UDP-N-acetyl-3-(1-carboxyvinyl)-D-glucosamine => UDP-N-acetylmuramate. UDP-N-acetylmuramate + NAD+ <=> UDP-N-acetyl-3-(1-carboxyvinyl)-D-glucosamine + NADH + H+ (R03191, EC 1.3.1.98). Catalysed by UDP-N-acetylmuramate dehydrogenase: murB (RBJ76_19070). Alternatively: UDP-N-acetylmuramate + NADP+ <=> UDP-N-acetyl-3-(1-carboxyvinyl)-D-glucosamine + NADPH + H+ (R03192, EC 1.3.1.98). Catalysed by UDP-N-acetylmuramate dehydrogenase: murB.

## Reaction sequence 2
1. alpha-D-Galactose => alpha-D-Galactose 1-phosphate. ATP + alpha-D-Galactose <=> ADP + alpha-D-Galactose 1-phosphate (R01092, EC 2.7.1.6). Catalysed by galactokinase: galK (RBJ76_03725).
2. alpha-D-Galactose 1-phosphate => UDP-alpha-D-galactose. UDP-glucose + alpha-D-Galactose 1-phosphate <=> D-Glucose 1-phosphate + UDP-alpha-D-galactose (R00955, EC 2.7.7.12). Catalysed by UDPglucose--hexose-1-phosphate uridylyltransferase: galT (RBJ76_03705).

## Reaction sequence 3 (genes listed for only part of it)
1. D-Glucose 1-phosphate => dTDP-glucose. Reaction R02328.
2. dTDP-glucose => dTDP-4-oxo-6-deoxy-D-glucose. dTDP-glucose <=> dTDP-4-oxo-6-deoxy-D-glucose + H2O (R06513, EC 4.2.1.46). Catalysed by dTDP-glucose 4,6-dehydratase: rfbB (RBJ76_02870).
3. dTDP-4-oxo-6-deoxy-D-glucose <=> dTDP-4-dehydro-beta-L-rhamnose (R06514, EC 5.1.3.13). Catalysed by dTDP-4-dehydrorhamnose 3,5-epimerase: rfbC (RBJ76_02885), rfbC (RBJ76_07875).
4. dTDP-4-dehydro-beta-L-rhamnose => dTDP-L-rhamnose. Reaction R02777.

## Further reactions
- D-glycero-beta-D-manno-Heptose 1-phosphate => ADP-D-glycero-beta-D-manno-heptose. ATP + D-glycero-beta-D-manno-Heptose 1-phosphate <=> Diphosphate + ADP-D-glycero-beta-D-manno-heptose (R05644, EC 2.7.7.70). Catalysed by D-glycero-beta-D-manno-heptose 1-phosphate adenylyltransferase: rfaE2 (RBJ76_01940).
- D-Mannose 1-phosphate => GDP-mannose. GTP + D-Mannose 1-phosphate <=> Diphosphate + GDP-mannose (R00885, EC 2.7.7.13). Catalysed by mannose-1-phosphate guanylyltransferase: RBJ76_11290.
- GDP-mannose => GDP-4-dehydro-6-deoxy-D-mannose. GDP-mannose <=> GDP-4-dehydro-6-deoxy-D-mannose + H2O (R00888, EC 4.2.1.47). Catalysed by GDPmannose 4,6-dehydratase: gmd (RBJ76_11535), gmd (RBJ76_25260).
- dTDP-4-oxo-6-deoxy-D-glucose => dTDP-4-amino-4,6-dideoxy-D-galactose. dTDP-4-amino-4,6-dideoxy-D-galactose + 2-Oxoglutarate <=> dTDP-4-oxo-6-deoxy-D-glucose + L-Glutamate (R04438, EC 2.6.1.59). Catalysed by dTDP-4-amino-4,6-dideoxygalactose transaminase: rffA (RBJ76_08330).
- alpha-D-Glucose => alpha-D-Glucose 6-phosphate. ATP + alpha-D-Glucose <=> ADP + alpha-D-Glucose 6-phosphate (R01786, EC 2.7.1.2). Catalysed by glucokinase: RBJ76_01315.
- UDP-N-acetyl-alpha-D-glucosamine <=> UDP-N-acetyl-D-mannosamine (R00420, EC 5.1.3.14). Catalysed by UDP-N-acetylglucosamine 2-epimerase (non-hydrolysing): wecB (RBJ76_06905).
- UDP-glucose <=> UDP-alpha-D-galactose (R00291, EC 5.1.3.2). Catalysed by UDP-glucose 4-epimerase: galE (RBJ76_26675).
- UDP-glucose => UDP-6-sulfoquinovose. UDP-glucose + Sulfite <=> UDP-6-sulfoquinovose + H2O (R05775, EC 3.13.1.1). Catalysed by UDP-sulfoquinovose synthase: RBJ76_20365.

The pathway described above: Biosynthesis of nucleotide sugars - Stenomitos frigidus
KEGG pathway sfri01250
Class: Pathway map

## Modules complete in this genome
- UDP-Glc biosynthesis, Glc => UDP-Glc (M00549)
- UDP-Gal biosynthesis, Gal => UDP-Gal (M00554)
- dTDP-L-Rha biosynthesis, Glc-1P => dTDP-L-Rha (M00793)
- UDP-GlcNAc biosynthesis, prokaryotes, Fru-6P => UDP-GlcNAc (M00909)
- UDP-MurNAc biosynthesis, Fru-6P => UDP-MurNAc (M00995)
- UDP-Galf biosynthesis, UDP-Glc => UDP-Galf (M01004)
- GDP-Man biosynthesis, Fru-6P => GDP-Man (M01000)
